EMBL GEMs Streptococcus pyogenes M1 GAS SF370: Transport, Inner Membrane
Organism: Streptococcus pyogenes M1 GAS SF370
60 reactions and 19 genes.
The model file names no subsystems; reactions are grouped by the subsystem or pathway that their identifiers have in BiGG, VMH, KEGG or MetaCyc, so a group may be only a fragment of its pathway.

1. 1,2 diacylglycerol transport via flipping (periplasm to cytoplasm, n-C14:1) (12DGR141tipp)
   1,2-Diacyl-sn-glycerol (ditetradec-7-enoyl, n-C14:1) [periplasm] → 1,2-Diacyl-sn-glycerol (ditetradec-7-enoyl, n-C14:1) [cytosol]

2. 1,2 diacylglycerol transport via flipping (periplasm to cytoplasm, n-C16:0) (12DGR160tipp)
   1,2-Diacyl-sn-glycerol (dihexadecanoyl, n-C16:0) [periplasm] → 1,2-Diacyl-sn-glycerol (dihexadecanoyl, n-C16:0) [cytosol]

3. (R)-Propane-1,2-diol facilitated transport (periplasm) (12PPDRtpp)
   (R)-Propane-1,2-diol [periplasm] ⇌ (R)-Propane-1,2-diol [cytosol]

4. 2-Acyl-sn-glycero-3-phosphatidate (n-C14:0) transporter via facilitated diffusion (periplasm) (2AGPA140tipp)
   2-tetradecanoyl-sn-glycerol 3-phosphate [periplasm] → 2-tetradecanoyl-sn-glycerol 3-phosphate [cytosol]

5. 2-Acyl-sn-glycero-3-phosphatidate (n-C18:1) transporter via facilitated diffusion (periplasm) (2AGPA181tipp)
   2-octadec-11-enoyl-sn-glycerol 3-phosphate [periplasm] → 2-octadec-11-enoyl-sn-glycerol 3-phosphate [cytosol]

6. 2-Acyl-sn-glycero-3-phosphoethanolamine (n-C12:0) transporter via facilitated diffusion (periplasm) (2AGPE120tipp)
   2-Acyl-sn-glycero-3-phosphoethanolamine (n-C12:0) [periplasm] → 2-Acyl-sn-glycero-3-phosphoethanolamine (n-C12:0) [cytosol]

7. 2-Acyl-sn-glycero-3-phosphoethanolamine (n-C14:0) transporter via facilitated diffusion (periplasm) (2AGPE140tipp)
   2-Acyl-sn-glycero-3-phosphoethanolamine (n-C14:0) [periplasm] → 2-Acyl-sn-glycero-3-phosphoethanolamine (n-C14:0) [cytosol]

8. 2-Acyl-sn-glycero-3-phosphoethanolamine (n-C14:1) transporter via facilitated diffusion (periplasm) (2AGPE141tipp)
   2-Acyl-sn-glycero-3-phosphoethanolamine (n-C14:1) [periplasm] → 2-Acyl-sn-glycero-3-phosphoethanolamine (n-C14:1) [cytosol]

9. 2-Acyl-sn-glycero-3-phosphoethanolamine (n-C16:0) transporter via facilitated diffusion (periplasm) (2AGPE160tipp)
   2-Acyl-sn-glycero-3-phosphoethanolamine (n-C16:0) [periplasm] → 2-Acyl-sn-glycero-3-phosphoethanolamine (n-C16:0) [cytosol]

10. 2-Acyl-sn-glycero-3-phosphoethanolamine (n-C18:1) transporter via facilitated diffusion (periplasm) (2AGPE181tipp)
   2-Acyl-sn-glycero-3-phosphoethanolamine (n-C18:1) [periplasm] → 2-Acyl-sn-glycero-3-phosphoethanolamine (n-C18:1) [cytosol]

11. 2-Acyl-sn-glycero-3-phosphoglycerol (n-C12:0) transporter via facilitated diffusion (periplasm) (2AGPG120tipp)
   2-Acyl-sn-glycero-3-phosphoglycerol (n-C12:0) [periplasm] → 2-Acyl-sn-glycero-3-phosphoglycerol (n-C12:0) [cytosol]

12. 2-Acyl-sn-glycero-3-phosphoglycerol (n-C16:1) transporter via facilitated diffusion (periplasm) (2AGPG161tipp)
   2-Acyl-sn-glycero-3-phosphoglycerol (n-C16:1) [periplasm] → 2-Acyl-sn-glycero-3-phosphoglycerol (n-C16:1) [cytosol]

13. 2-Acyl-sn-glycero-3-phosphoglycerol (n-C18:0) transporter via facilitated diffusion (periplasm) (2AGPG180tipp)
   2-Acyl-sn-glycero-3-phosphoglycerol (n-C18:0) [periplasm] → 2-Acyl-sn-glycero-3-phosphoglycerol (n-C18:0) [cytosol]

14. 3OXOADPt LPAREN pp RPAREN (3OXOADPt_pp)
   H+ [periplasm] + 3-Oxoadipate [periplasm] ⇌ H+ [cytosol] + 3-Oxoadipate [cytosol]

15. 4-hydroxybenzoaldehyde transport in via proton symport  (periplasm) (4HBALDt2pp)
   H+ [periplasm] + 4-Hydroxybenzaldehyde [periplasm] → H+ [cytosol] + 4-Hydroxybenzaldehyde [cytosol]

16. 4 hydroxyphenylacetate transport in via proton symport periplasm (4HOXPACt2pp)
   H+ [periplasm] + 4-Hydroxyphenylacetate [periplasm] → H+ [cytosol] + 4-Hydroxyphenylacetate [cytosol]
   Genes: NP_268947.1

17. 5-Dehydro-D-gluconate transport via proton symport, reversible (periplasm) (5DGLCNt2rpp)
   5-Dehydro-D-gluconate [periplasm] + H+ [periplasm] ⇌ 5-Dehydro-D-gluconate [cytosol] + H+ [cytosol]

18. Adenine transport via proton symport (reversible) (periplasm) (ADEt2rpp)
   Adenine [periplasm] + H+ [periplasm] ⇌ Adenine [cytosol] + H+ [cytosol]
   Genes: NP_269759.2

19. Arginine/agmatine antiport (periplasm) (ARGAGMt7pp)
   Agmatine [cytosol] + L-Arginine [periplasm] ⇌ L-Arginine [cytosol] + Agmatine [periplasm]
   Genes: NP_270019.1

20. Arginine/ornithine antiporter (periplasm) (ARGORNt7pp)
   Ornithine [cytosol] + L-Arginine [periplasm] ⇌ L-Arginine [cytosol] + Ornithine [periplasm]

21. Putrescine/ornithine antiporter (periplasm) (PTRCORNt7pp)
   Ornithine [cytosol] + Putrescine [periplasm] ⇌ Putrescine [cytosol] + Ornithine [periplasm]

22. L-ascorbate transport via PEP:Pyr PTS (periplasm) (ASCBptspp)
   Phosphoenolpyruvate [cytosol] + L-Ascorbate [periplasm] → L-ascorbate-6-phosphate [cytosol] + Pyruvate [cytosol]

23. Bicarbonate transport via ABC system (periplasm) (BCT1_syn)
   ATP [cytosol] + H2O [cytosol] + Bicarbonate [periplasm] → ADP [cytosol] + H+ [cytosol] + Bicarbonate [cytosol] + Phosphate [cytosol]

24. Butyrate transport via proton symport, reversible (periplasm) (BUTt2rpp)
   Butyrate (n-C4:0) [periplasm] + H+ [periplasm] ⇌ Butyrate (n-C4:0) [cytosol] + H+ [cytosol]
   Genes: NP_268524.1

25. Benzaldehyde transport in via proton symport (periplasm) (BZALt2pp)
   H+ [periplasm] + Benzaldehyde [periplasm] → H+ [cytosol] + Benzaldehyde [cytosol]

26. CITt kt (CITt_kt)
   Citrate [periplasm] + H+ [periplasm] → Citrate [cytosol] + H+ [cytosol]
   Genes: NP_269326.1

27. L-carnitine outward transport (H+ antiport) (CRNt2rpp)
   L-Carnitine [periplasm] + H+ [periplasm] ⇌ L-Carnitine [cytosol] + H+ [cytosol]

28. L-cysteine uptake via ABC system (periplasm) (CYSabcpp), EC 3.6.3.21
   ATP [cytosol] + H2O [cytosol] + L-Cysteine [periplasm] → ADP [cytosol] + L-Cysteine [cytosol] + H+ [cytosol] + Phosphate [cytosol]
   Genes: NP_269100.1 and NP_269403.1 and NP_269701.1

29. D-arabinose transport via proton antiport (periplasm) (DARBt3ipp)
   H+ [periplasm] + D Arabinose [cytosol] → H+ [cytosol] + D Arabinose [periplasm]
   Genes: NP_269821.1

30. Iron (III) transport via ABC system (GTP) (periplasm) (FE3Gabcpp)
   GTP [cytosol] + H2O [cytosol] + Fe3+ [periplasm] → Fe3+ [cytosol] + GDP [cytosol] + H+ [cytosol] + Phosphate [cytosol]
   Genes: NP_268766.1

31. Glycerol-3-phosphate : phosphate antiporter (periplasm) (GLYC3Pt6pp)
   Phosphate [cytosol] + Glycerol 3-phosphate [periplasm] → Glycerol 3-phosphate [cytosol] + Phosphate [periplasm]
   Genes: NP_268740.1

32. Glycerol transport via channel (periplasm) (GLYCtpp)
   Glycerol [cytosol] ⇌ Glycerol [periplasm]
   Genes: none (spontaneous)

33. H2O transport via diffusion (periplasm) (H2Otpp)
   H2O [periplasm] ⇌ H2O [cytosol]
   Genes: none (spontaneous)

34. Hexanoate transport via proton symport, reversible (periplasm) (HEXt2rpp)
   H+ [periplasm] + Hexanoate (n-C6:0) [periplasm] ⇌ H+ [cytosol] + Hexanoate (n-C6:0) [cytosol]
   Genes: NP_268524.1

35. ICITt kt (ICITt_kt)
   H+ [periplasm] + Isocitrate [periplasm] ⇌ H+ [cytosol] + Isocitrate [cytosol]
   Genes: NP_269326.1

36. 2-O-alpha-mannosyl-D-glycerate transport via PEP:Pyr PTS (periplasm) (MANGLYCptspp)
   Phosphoenolpyruvate [cytosol] + 2(alpha-D-Mannosyl)-D-glycerate [periplasm] → 2(alpha-D-Mannosyl-6-phosphate)-D-glycerate [cytosol] + Pyruvate [cytosol]

37. L-methionine R-oxide transport via ABC system (periplasm) (METSOX2abcpp)
   ATP [cytosol] + H2O [cytosol] + L-methionine-R-sulfoxide [periplasm] → ADP [cytosol] + H+ [cytosol] + L-methionine-R-sulfoxide [cytosol] + Phosphate [cytosol]

38. Phosphatidate transport via ABC system (n-C14:0, periplasm) (PA140abcpp)
   ATP [cytosol] + H2O [cytosol] + 1,2-ditetradecanoyl-sn-glycerol 3-phosphate [cytosol] → ADP [cytosol] + H+ [cytosol] + Phosphate [cytosol] + 1,2-ditetradecanoyl-sn-glycerol 3-phosphate [periplasm]
   Genes: NP_268592.1

39. Phosphatidate transport via ABC system (n-C14:1, periplasm) (PA141abcpp)
   ATP [cytosol] + H2O [cytosol] + 1,2-ditetradec-7-enoyl-sn-glycerol 3-phosphate [cytosol] → ADP [cytosol] + H+ [cytosol] + Phosphate [cytosol] + 1,2-ditetradec-7-enoyl-sn-glycerol 3-phosphate [periplasm]
   Genes: NP_268592.1

40. Phosphatidate transport via ABC system (n-C16:0, periplasm) (PA160abcpp)
   ATP [cytosol] + H2O [cytosol] + 1,2-dihexadecanoyl-sn-glycerol 3-phosphate [cytosol] → ADP [cytosol] + H+ [cytosol] + Phosphate [cytosol] + 1,2-dihexadecanoyl-sn-glycerol 3-phosphate [periplasm]
   Genes: NP_268592.1

41. Phosphatidate transport via ABC system (n-C18:1, periplasm) (PA181abcpp)
   ATP [cytosol] + H2O [cytosol] + 1,2-dioctadec-11-enoyl-sn-glycerol 3-phosphate [cytosol] → ADP [cytosol] + H+ [cytosol] + Phosphate [cytosol] + 1,2-dioctadec-11-enoyl-sn-glycerol 3-phosphate [periplasm]
   Genes: NP_268592.1

42. Phosphatidylethanolamine transport via ABC system (n-C12:0, periplasm) (PE120abcpp)
   ATP [cytosol] + H2O [cytosol] + Phosphatidylethanolamine (didodecanoyl, n-C12:0) [cytosol] → ADP [cytosol] + H+ [cytosol] + Phosphate [cytosol] + Phosphatidylethanolamine (didodecanoyl, n-C12:0) [periplasm]
   Genes: NP_268591.1 or NP_268592.1

43. Phosphatidylethanolamine transport via ABC system (n-C14:0, periplasm) (PE140abcpp)
   ATP [cytosol] + H2O [cytosol] + Phosphatidylethanolamine (ditetradecanoyl, n-C14:0) [cytosol] → ADP [cytosol] + H+ [cytosol] + Phosphate [cytosol] + Phosphatidylethanolamine (ditetradecanoyl, n-C14:0) [periplasm]
   Genes: NP_268592.1

44. Phosphatidylethanolamine transport via ABC system (n-C14:1, periplasm) (PE141abcpp)
   ATP [cytosol] + H2O [cytosol] + Phosphatidylethanolamine (ditetradec-7-enoyl, n-C14:1) [cytosol] → ADP [cytosol] + H+ [cytosol] + Phosphate [cytosol] + Phosphatidylethanolamine (ditetradec-7-enoyl, n-C14:1) [periplasm]
   Genes: NP_268592.1

45. Phosphatidylethanolamine transport via ABC system (n-C16:0, periplasm) (PE160abcpp)
   ATP [cytosol] + H2O [cytosol] + Phosphatidylethanolamine (dihexadecanoyl, n-C16:0) [cytosol] → ADP [cytosol] + H+ [cytosol] + Phosphate [cytosol] + Phosphatidylethanolamine (dihexadecanoyl, n-C16:0) [periplasm]
   Genes: NP_268591.1 or NP_268592.1

46. Phosphatidylethanolamine transport via ABC system (n-C18:1, periplasm) (PE181abcpp)
   ATP [cytosol] + H2O [cytosol] + Phosphatidylethanolamine (dioctadec-11-enoyl, n-C18:1) [cytosol] → ADP [cytosol] + H+ [cytosol] + Phosphate [cytosol] + Phosphatidylethanolamine (dioctadec-11-enoyl, n-C18:1) [periplasm]
   Genes: NP_268591.1 or NP_268592.1

47. Phosphatidylglycerol transport via ABC system (n-C12:0, periplasm) (PG120abcpp)
   ATP [cytosol] + H2O [cytosol] + Phosphatidylglycerol (didodecanoyl, n-C12:0) [cytosol] → ADP [cytosol] + H+ [cytosol] + Phosphate [cytosol] + Phosphatidylglycerol (didodecanoyl, n-C12:0) [periplasm]
   Genes: NP_268592.1

48. Phosphatidylglycerol transport via ABC system (n-C16:0, periplasm) (PG160abcpp)
   ATP [cytosol] + H2O [cytosol] + Phosphatidylglycerol (dihexadecanoyl, n-C16:0) [cytosol] → ADP [cytosol] + H+ [cytosol] + Phosphate [cytosol] + Phosphatidylglycerol (dihexadecanoyl, n-C16:0) [periplasm]
   Genes: NP_268592.1

49. Phosphatidylglycerol transport via ABC system (n-C16:1, periplasm) (PG161abcpp)
   ATP [cytosol] + H2O [cytosol] + Phosphatidylglycerol (dihexadec-9-enoyl, n-C16:1) [cytosol] → ADP [cytosol] + H+ [cytosol] + Phosphate [cytosol] + Phosphatidylglycerol (dihexadec-9-enoyl, n-C16:1) [periplasm]
   Genes: NP_268592.1

50. Phosphatidylglycerol transport via ABC system (n-C18:0, periplasm) (PG180abcpp)
   ATP [cytosol] + H2O [cytosol] + Phosphatidylglycerol (dioctadecanoyl, n-C18:0) [cytosol] → ADP [cytosol] + H+ [cytosol] + Phosphate [cytosol] + Phosphatidylglycerol (dioctadecanoyl, n-C18:0) [periplasm]
   Genes: NP_268592.1

51. Phosphatidylglycerophosphate transport via ABC system (n-C12:0, periplasm) (PGP120abcpp)
   ATP [cytosol] + H2O [cytosol] + Phosphatidylglycerophosphate (didodecanoyl, n-C12:0) [cytosol] → ADP [cytosol] + H+ [cytosol] + Phosphate [cytosol] + Phosphatidylglycerophosphate (didodecanoyl, n-C12:0) [periplasm]
   Genes: NP_268591.1 or NP_268592.1

52. Phosphatidylglycerophosphate transport via ABC system (n-C16:0, periplasm) (PGP160abcpp)
   ATP [cytosol] + H2O [cytosol] + Phosphatidylglycerophosphate (dihexadecanoyl, n-C16:0) [cytosol] → ADP [cytosol] + H+ [cytosol] + Phosphate [cytosol] + Phosphatidylglycerophosphate (dihexadecanoyl, n-C16:0) [periplasm]
   Genes: NP_268591.1 or NP_268592.1

53. D-ribose transport via ABC system (periplasm) (RIBabcpp), EC 3.6.3.17
   ATP [cytosol] + H2O [cytosol] + D-Ribose [periplasm] → ADP [cytosol] + H+ [cytosol] + Phosphate [cytosol] + D-Ribose [cytosol]
   Genes: NP_269365.1

54. Salmochelin S4 transport via ABC system periplasm (SALCHS4abcpp)
   ATP [cytosol] + H2O [cytosol] + Salmochelin-S4 [cytosol] → ADP [cytosol] + H+ [cytosol] + Phosphate [cytosol] + Salmochelin-S4 [periplasm]
   Genes: NP_269246.1

55. L-serine via sodium symport (periplasm) (SERt4pp)
   Sodium [periplasm] + L-Serine [periplasm] → Sodium [cytosol] + L-Serine [cytosol]
   Genes: NP_268661.1

56. Sucrose transport via PEP:Pyr  (periplasm) (SUCptspp)
   Phosphoenolpyruvate [cytosol] + Sucrose [periplasm] → Pyruvate [cytosol] + Sucrose 6-phosphate [cytosol]
   Genes: NP_269819.2

57. L-threonine  via sodium symport (periplasm) (THRt4pp)
   Sodium [periplasm] + L-Threonine [periplasm] → Sodium [cytosol] + L-Threonine [cytosol]
   Genes: NP_268661.1

58. UHBZ1t LPAREN pp RPAREN (UHBZ1t_pp)
   H+ [periplasm] + 4-Hydroxybenzoate [periplasm] ⇌ 4-Hydroxybenzoate [cytosol] + H+ [cytosol]
   Genes: NP_268780.1

59. Glutathione export via ABC system (cytoplasm to periplasm) (GTHRDabc2pp)
   ATP [cytosol] + Reduced glutathione [cytosol] + H2O [cytosol] → ADP [cytosol] + H+ [cytosol] + Phosphate [cytosol] + Reduced glutathione [periplasm]
   Genes: NP_269804.2

60. Reduced glutathione via ABC system (periplasm) (GTHRDabcpp)
   ATP [cytosol] + H2O [cytosol] + Reduced glutathione [periplasm] → ADP [cytosol] + Reduced glutathione [cytosol] + H+ [cytosol] + Phosphate [cytosol]

Genes: NP_268947.1, NP_269759.2, NP_270019.1, NP_268524.1, NP_269326.1, NP_269100.1, NP_269403.1, NP_269701.1, NP_269821.1, NP_268766.1, NP_268740.1, NP_269804.2, NP_268592.1, NP_268591.1, NP_269365.1, NP_269246.1, NP_268661.1, NP_269819.2, NP_268780.1